Transport, Inner Membrane in an organism or community that the file does not name
Subsystem of ModelinRefCondition_ump (SystemsBioinformatics/cbmpy), a genome-scale metabolic model of an organism or community that the file does not name. It holds 23 reactions.
The model file names no subsystems; reactions are grouped by the subsystem or pathway that their identifiers have in BiGG, VMH, KEGG or MetaCyc, so a group may be only a fragment of its pathway.

1. Na+/glutamate symport (periplasm)
   L-Glutamate [periplasm] + Sodium [periplasm] => L-Glutamate [cytosol] + Sodium [cytosol]

2. hydrogen transport
   H2 [periplasm] <=> H2 [cytosol]

3. manganese (Mn+2) transport in via proton symport (periplasm)
   H+ [periplasm] + Mn2+ [periplasm] => H+ [cytosol] + Mn2+ [cytosol]

4. Bicarbonate transport via ABC system (periplasm)
   ATP [cytosol] + H2O [cytosol] + Bicarbonate [periplasm] => ADP [cytosol] + H+ [cytosol] + Bicarbonate [cytosol] + Phosphate [cytosol]

5. Bicarbonate transport (Na/HCO3 cotransport periplasme)
   Sodium [periplasm] + Bicarbonate [periplasm] => Bicarbonate [cytosol] + Sodium [cytosol]

6. L-histidine transport via ABC system (periplasm), EC 3.6.3.21
   ATP [cytosol] + H2O [cytosol] + L-Histidine [periplasm] => ADP [cytosol] + H+ [cytosol] + Phosphate [cytosol] + L-Histidine [cytosol]

7. putrescine transport in via proton symport
   H+ [periplasm] + Putrescine [periplasm] => H+ [cytosol] + Putrescine [cytosol]

8. L-proline transport via ABC system (periplasm)
   ATP [cytosol] + H2O [cytosol] + L-Proline [periplasm] => ADP [cytosol] + H+ [cytosol] + Phosphate [cytosol] + L-Proline [cytosol]

9. acetate reversible transport via proton symport (periplasm)
   H+ [periplasm] + Acetate [periplasm] <=> H+ [cytosol] + Acetate [cytosol]

10. L-alanine transport via ABC system (periplasm)
   ATP [cytosol] + H2O [cytosol] + L-Alanine [periplasm] => ADP [cytosol] + H+ [cytosol] + Phosphate [cytosol] + L-Alanine [cytosol]

11. D-glucose transport in via proton symport (periplasm)
   H+ [periplasm] + D-Glucose [periplasm] <=> D-Glucose [cytosol] + H+ [cytosol]

12. putrescine transport via ABC system (periplasm), EC 3.6.3.31
   ATP [cytosol] + H2O [cytosol] + Putrescine [periplasm] => ADP [cytosol] + H+ [cytosol] + Phosphate [cytosol] + Putrescine [cytosol]

13. L-leucine transport via ABC system (periplasm)
   ATP [cytosol] + H2O [cytosol] + L-Leucine [periplasm] => ADP [cytosol] + H+ [cytosol] + Phosphate [cytosol] + L-Leucine [cytosol]

14. CO2 transport via diffusion ( cytosol to periplasm )
   CO2 [cytosol] => CO2 [periplasm]

15. L-arginine transport via ABC system (periplasm), EC 3.6.3.21
   ATP [cytosol] + H2O [cytosol] + L-Arginine [periplasm] => ADP [cytosol] + H+ [cytosol] + Phosphate [cytosol] + L-Arginine [cytosol]

16. co transport via diffusion (periplasm to cytosol)
   Carbon monoxide [periplasm] <=> Carbon monoxide [cytosol]

17. L-lysine transport via ABC system (periplasm), EC 3.6.3.21
   ATP [cytosol] + H2O [cytosol] + L-Lysine [periplasm] => ADP [cytosol] + H+ [cytosol] + Phosphate [cytosol] + L-Lysine [cytosol]

18. calcium transport via ABC system (periplasm), EC 3.6.3, 3.6.3.8
   ATP [cytosol] + H2O [cytosol] + Calcium [periplasm] => ADP [cytosol] + H+ [cytosol] + Phosphate [cytosol] + Calcium [cytosol]

19. Nitrate transport via ABC system (periplasm), EC 3.6.3.26
   ATP [cytosol] + H2O [cytosol] + Nitrate [periplasm] => ADP [cytosol] + H+ [cytosol] + Phosphate [cytosol] + Nitrate [cytosol]

20. spermidine transport via ABC system (periplasm), EC 3.6.3.31
   ATP [cytosol] + H2O [cytosol] + Spermidine [periplasm] => ADP [cytosol] + H+ [cytosol] + Phosphate [cytosol] + Spermidine [cytosol]

21. H2O transport via diffusion (periplasm)
   H2O [periplasm] <=> H2O [cytosol]

22. L-glutamine transport via ABC system (periplasm), EC 3.6.3.21
   ATP [cytosol] + H2O [cytosol] + L-Glutamine [periplasm] => ADP [cytosol] + H+ [cytosol] + Phosphate [cytosol] + L-Glutamine [cytosol]

23. Cyanate transport via proton symport (periplasm)
   H+ [periplasm] + Cyanate [periplasm] => H+ [cytosol] + Cyanate [cytosol]